# Mismatch repair - Cellvibrio sp. PSBB023
KEGG pathway ceb03430
Organism: Cellvibrio sp. PSBB023 (Prokaryotes > Bacteria > other Gammaproteobacteria > Cellvibrio)
Projected from a reference pathway through KEGG orthologs, so not all of it need apply to this organism.
Class: Genetic Information Processing > Replication and repair

DNA mismatch repair (MMR) is a highly conserved biological pathway that plays a key role in maintaining genomic stability. MMR corrects DNA mismatches generated during DNA replication, thereby preventing mutations from becoming permanent in dividing cells. MMR also suppresses homologous recombination and was recently shown to play a role in DNA damage signaling. Defects in MMR are associated with genome-wide instability, predisposition to certain types of cancer including HNPCC, resistance to certain chemotherapeutic agents, and abnormalities in meiosis and sterility in mammalian systems. The Escherichia coli MMR pathway has been extensively studied and is well characterized. In E. coli, the mismatch-activated MutS-MutL-ATP complex licenses MutH to incise the nearest unmethylated GATC sequence. UvrD and an exonuclease generate a gap. This gap is filled by pol III and DNA ligase. The GATC sites are then methylated by Dam. Several human MMR proteins have been identified based on their homology to E. coli MMR proteins. These include human homologs of MutS and MutL. Although E. coli MutS and MutL proteins are homodimers, human MutS and MutL homologs are heterodimers. The role of hemimethylated dGATC sites as a signal for strand discrimination is not conserved from E. coli to human. Human MMR is presumed to be nick-directed in vivo, and is thought to discriminate daughter and template strands using a strand-specific nick.

Genes
B0D95_05790: DNA mismatch repair protein MutS [K03555]
B0D95_11425: DNA mismatch repair protein MutL [K03572]
B0D95_13685: DNA helicase II [K03657; EC 5.6.2.4]
B0D95_18545: Fis family transcriptional regulator [K03657; EC 5.6.2.4]
B0D95_08605: exodeoxyribonuclease I [K01141; EC 3.1.11.1]
B0D95_07305: exodeoxyribonuclease VII large subunit [K03601; EC 3.1.11.6]
B0D95_16535: exodeoxyribonuclease VII small subunit [K03602; EC 3.1.11.6]
B0D95_07400: single-stranded-DNA-specific exonuclease RecJ [K07462; EC 3.1.-.-]
B0D95_18135: single-stranded DNA-binding protein [K03111]
B0D95_18395: hypothetical protein [K03111]
B0D95_01720: DNA polymerase III subunit alpha [K02337; EC 2.7.7.7]
B0D95_14790: DNA polymerase III subunit beta [K02338; EC 2.7.7.7]
B0D95_05925: DNA polymerase III subunit gamma/tau [K02343; EC 2.7.7.7]
B0D95_17400: DNA polymerase III subunit delta [K02340; EC 2.7.7.7]
B0D95_05395: DNA polymerase III subunit delta' [K02341; EC 2.7.7.7]
B0D95_05245: DNA polymerase III subunit epsilon [K02342; EC 2.7.7.7]
B0D95_09050: DNA polymerase III subunit epsilon [K02342; EC 2.7.7.7]
B0D95_03210: DNA polymerase III subunit chi [K02339; EC 2.7.7.7]
ligA (B0D95_04905): DNA ligase (NAD(+)) LigA [K01972; EC 6.5.1.2]
